Arginine and proline metabolism in Bifidobacterium longum subsp. infantis
Subsystem of Bifidobacterium longum infantis ATCC 15697 (SysBioengLab/iLR578), a genome-scale metabolic model of Bifidobacterium longum subsp. infantis. It holds 12 reactions and 20 genes.

- N(2)-acetyl-L-ornithine + Carbamoyl phosphate -> N-Acetyl-L-citrulline + hydrogenphosphate in the cytoplasm. N-acetylornithine carbamoyltransferase (EC 2.1.3.9), encoded by Blon_1450.
- N(2)-acetyl-L-ornithine + 2-Oxoglutarate <-> 2-acetamido-5-oxopentanoate + L-glutamate(1-) in the cytoplasm. acetylornithine transaminase (EC 2.6.1.11), encoded by Blon_1878. KEGG R02283.
- ATP + L-glutamate(1-) -> ADP + L-Glutamate 5-phosphate in the cytoplasm. glutamate 5-kinase (EC 2.7.2.11), encoded by Blon_2298. KEGG R00239.
- L-Glutamate 5-phosphate + proton + Nicotinamide adenine dinucleotide phosphate - reduced <-> L-Glutamate 5-semialdehyde + Nicotinamide adenine dinucleotide phosphate + hydrogenphosphate in the cytoplasm. Glutamate-5-semialdehyde dehydrogenase, reversible (EC 1.2.1.41), encoded by Blon_1846.
- N(2)-acetyl-L-ornithine + L-glutamate(1-) <-> N-acetyl-L-glutamate(2-) + Ornithine in the cytoplasm. ornithine transacetylase (EC 2.3.1.35), encoded by Blon_1880 or Blon_1889. KEGG R02282.
- N-acetyl-L-glutamate(2-) + ATP -> N-acetyl-L-gamma-glutamyl phosphate(3-) + ADP in the cytoplasm. acetylglutamate kinase (EC 2.7.2.8), encoded by Blon_1879. KEGG R02649.
- 2-Oxoglutarate + Ornithine -> L-Glutamate 5-semialdehyde + L-glutamate(1-) in the cytoplasm. ornithine transaminase (EC 2.6.1.13), no gene assigned. KEGG R00667.
- 2-Oxoglutarate + erythro-4-hydroxy-L-glutamate(1-) -> 4-hydroxy-2-oxoglutarate(2-) + L-glutamate(1-) in the cytoplasm. L-Erythro-4-Hydroxyglutamate:2-Oxoglutarate Aminotransferase (EC 2.6.1.1), encoded by Blon_1439 or Blon_1992 or Blon_2297 or Blon_0491.
- 5-Methylthioadenosine + Water -> 5-Methylthio-D-ribose + Adenine in the cytoplasm. methylthioadenosine nucleosidase (EC 3.2.2.16), encoded by Blon_0359. KEGG R01401.
- Nicotinamide adenine dinucleotide phosphate + L-proline <-> 1-Pyrroline-5-carboxylate + 2 proton + Nicotinamide adenine dinucleotide phosphate - reduced in the cytoplasm. L-ProlineNADP+ 5-oxidoreductase (EC 1.5.1.2), encoded by Blon_1690 or Blon_0751.
- Nicotinamide adenine dinucleotide + L-proline -> 1-Pyrroline-5-carboxylate + 2 proton + Nicotinamide adenine dinucleotide - reduced in the cytoplasm. L-ProlineNAD+ 5-Oxidoreductase (EC 1.5.1.2, 1.5.99.8), encoded by Blon_1690 or Blon_0751. KEGG R01248.
- Water + 2 proton + Urea -> carbon dioxide + 2 Ammonium in the cytoplasm. urease (EC 3.5.1.5), encoded by Blon_0110 and Blon_0111 and Blon_0112 and Blon_0113 and Blon_0114 and Blon_0115. KEGG R00131.